A KEGG organism pathway
Organism: Bifidobacterium animalis subsp. lactis CNCM I-2494 (Prokaryotes > Bacteria > Actinomycetota > Bifidobacterium)
Genes are placed on KEGG's reference pathway by orthology. The organism may not use every step.
Only part of this genome's gene assignments is listed here.

Reaction sequence 1 (genes listed for only part of it)
Step 1: L-Aspartate => 4-Phospho-L-aspartate. ATP + L-Aspartate <=> ADP + 4-Phospho-L-aspartate (R00480, EC 2.7.2.4). Catalysed by aspartate kinase: BALAC2494_00909.
Step 2: 4-Phospho-L-aspartate => L-Aspartate 4-semialdehyde. L-Aspartate 4-semialdehyde + Orthophosphate + NADP+ <=> 4-Phospho-L-aspartate + NADPH + H+ (R02291, EC 1.2.1.11). Catalysed by aspartate-semialdehyde dehydrogenase: BALAC2494_00907.
Step 3: L-Aspartate 4-semialdehyde => (2S,4S)-4-Hydroxy-2,3,4,5-tetrahydrodipicolinate. L-Aspartate 4-semialdehyde + Pyruvate <=> (2S,4S)-4-Hydroxy-2,3,4,5-tetrahydrodipicolinate + H2O (R10147, EC 4.3.3.7). Catalysed by 4-hydroxy-tetrahydrodipicolinate synthase: BALAC2494_01399.
Step 4: (2S,4S)-4-Hydroxy-2,3,4,5-tetrahydrodipicolinate => 2,3,4,5-Tetrahydrodipicolinate. 2,3,4,5-Tetrahydrodipicolinate + NAD+ + H2O <=> (2S,4S)-4-Hydroxy-2,3,4,5-tetrahydrodipicolinate + NADH + H+ (R04198, EC 1.17.1.8). Catalysed by 4-hydroxy-tetrahydrodipicolinate reductase: BALAC2494_01398. Alternatively: 2,3,4,5-Tetrahydrodipicolinate + NADP+ + H2O <=> (2S,4S)-4-Hydroxy-2,3,4,5-tetrahydrodipicolinate + NADPH + H+ (R04199, EC 1.17.1.8). Catalysed by 4-hydroxy-tetrahydrodipicolinate reductase: BALAC2494_01398.
Step 5: 2,3,4,5-Tetrahydrodipicolinate => N-Succinyl-2-L-amino-6-oxoheptanedioate. Succinyl-CoA + 2,3,4,5-Tetrahydrodipicolinate + H2O <=> CoA + N-Succinyl-2-L-amino-6-oxoheptanedioate (R04365, EC 2.3.1.117). Catalysed by 2,3,4,5-tetrahydropyridine-2,6-dicarboxylate N-succinyltransferase: BALAC2494_00585.
Step 6: N-Succinyl-2-L-amino-6-oxoheptanedioate <=> N-Succinyl-LL-2,6-diaminoheptanedioate. N-Succinyl-LL-2,6-diaminoheptanedioate + 2-Oxoglutarate <=> N-Succinyl-2-L-amino-6-oxoheptanedioate + L-Glutamate (R04475, EC 2.6.1.17). Catalysed by acetylornithine/N-succinyldiaminopimelate aminotransferase: BALAC2494_00405.
Step 7: N-Succinyl-LL-2,6-diaminoheptanedioate => LL-2,6-Diaminoheptanedioate. Reaction R02734.
Step 8: LL-2,6-Diaminoheptanedioate <=> meso-2,6-Diaminoheptanedioate (R02735, EC 5.1.1.7). Catalysed by diaminopimelate epimerase: BALAC2494_01453.
Step 9: meso-2,6-Diaminoheptanedioate => L-Lysine. meso-2,6-Diaminoheptanedioate <=> L-Lysine + CO2 (R00451, EC 4.1.1.20). Catalysed by diaminopimelate decarboxylase: BALAC2494_01747.

Further reactions
- meso-2,6-Diaminoheptanedioate => UDP-N-acetylmuramoyl-L-alanyl-gamma-D-glutamyl-meso-2,6-diaminopimelate. ATP + UDP-N-acetylmuramoyl-L-alanyl-D-glutamate + meso-2,6-Diaminoheptanedioate <=> ADP + Orthophosphate + UDP-N-acetylmuramoyl-L-alanyl-gamma-D-glutamyl-meso-2,6-diaminopimelate (R02788, EC 6.3.2.13). Catalysed by UDP-N-acetylmuramoyl-L-alanyl-D-glutamate--2,6-diaminopimelate ligase: BALAC2494_00073.
- UDP-N-acetylmuramoyl-L-alanyl-gamma-D-glutamyl-meso-2,6-diaminopimelate => UDP-N-acetylmuramoyl-L-alanyl-D-glutamyl-6-carboxy-L-lysyl-D-alanyl-D-alanine. ATP + UDP-N-acetylmuramoyl-L-alanyl-gamma-D-glutamyl-meso-2,6-diaminopimelate + D-Alanyl-D-alanine <=> ADP + Orthophosphate + UDP-N-acetylmuramoyl-L-alanyl-D-glutamyl-6-carboxy-L-lysyl-D-alanyl-D-alanine (R04617, EC 6.3.2.10). Catalysed by UDP-N-acetylmuramoyl-tripeptide--D-alanyl-D-alanine ligase: BALAC2494_00041.
- L-Homoserine <=> L-Aspartate 4-semialdehyde. L-Homoserine + NAD+ <=> L-Aspartate 4-semialdehyde + NADH + H+ (R01773, EC 1.1.1.3). Catalysed by homoserine dehydrogenase: BALAC2494_01323.
- L-Homoserine <=> L-Aspartate 4-semialdehyde. L-Homoserine + NADP+ <=> L-Aspartate 4-semialdehyde + NADPH + H+ (R01775, EC 1.1.1.3). Catalysed by homoserine dehydrogenase: BALAC2494_01323.

This pathway is Lysine biosynthesis - Bifidobacterium animalis subsp. lactis CNCM I-2494.
KEGG pathway bnm00300
Class: Metabolism > Amino acid metabolism
